Ascorbate and aldarate metabolism in Mesosutterella multiformis
Subsystem of 2259133.3 (emmamglass/ProbioticsAndWomensHealth), a genome-scale metabolic model of Mesosutterella multiformis. It holds 3 reactions and 4 genes.
The model file names no subsystems; reactions are grouped by the subsystem or pathway that their identifiers have in BiGG, VMH, KEGG or MetaCyc, so a group may be only a fragment of its pathway.
The model names genes by KEGG entries, such as vat:B7L28_07005. These are probably homologs, not this organism's own genes.

- Glucurone + 2 H2O + NAD <=> D-Glucarate + NADH + 3 H+ in the cytosol. D-Glucuronolactone:NAD+ oxidoreductase (EC 1.2.1.3), encoded by vat:B7L28_07005 or dho:Dia5BBH33_02840.
- L-Ascorbate 6-phosphate + H2O <=> 3-keto-L-gulonate-6-phosphate in the cytosol. L-ascorbate 6-phosphate lactonase (EC 3.1.1.-), encoded by pchi:PC41400_10985.
- L-Gulonolactone + H2O <=> Gulonate + H+ in the cytosol. L-Gulono-1,4-lactone lactonohydrolase (EC 3.1.1.17, 3.1.1.25), encoded by gim:F1728_26430.